Pathway: Non-homologous end-joining - Streptomyces sp. CCM_MD2014
KEGG pathway strd03450
Organism: Streptomyces sp. CCM_MD2014 (Prokaryotes > Bacteria > Actinomycetota > Streptomyces)
Genes are placed on KEGG's reference pathway by orthology. The organism may not use every step.
Class: Genetic Information Processing > Replication and repair

Nonhomologous end joining (NHEJ) eliminates DNA double-strand breaks (DSBs) by direct ligation. NHEJ involves binding of the KU heterodimer to double-stranded DNA ends, recruitment of DNA-PKcs (MRX complex in yeast), processing of ends, and recruitment of the DNA ligase IV (LIG4)-XRCC4 complex, which brings about ligation. A recent study shows that bacteria accomplish NHEJ using just two proteins (Ku and DNA ligase), whereas eukaryotes require many factors. NHEJ repairs DSBs at all stages of the cell cycle, bringing about the ligation of two DNA DSBs without the need for sequence homology, and so is error-prone.

## Genes
- NI25_01550: DNA repair protein [K10979]
- NI25_12640: DNA repair protein [K10979]
- NI25_35060: ATP-dependent DNA ligase [K01971; EC 6.5.1.1]
- NI25_12645: ATP-dependent DNA ligase [K01971; EC 6.5.1.1]
- NI25_05905: ATP-dependent DNA ligase [K01971; EC 6.5.1.1]
